Protein export - Acinetobacter sp. TTH0-4
KEGG pathway att03060
Organism: Acinetobacter sp. TTH0-4 (Prokaryotes > Bacteria > other Gammaproteobacteria > Acinetobacter)
Projected from a reference pathway through KEGG orthologs, so not all of it need apply to this organism.
Only part of this genome's gene assignments is listed here.
Class: Genetic Information Processing > Folding, sorting and degradation

The protein export is the active transport of proteins from the cytoplasm to the exterior of the cell, or to the periplasmic compartment in Gram-negative bacteria. The sec dependent pathway is the general protein export system that transports newly synthesized proteins into or across the cell membrane. The translocation channel is formed from a conserved trimeric membrane protein complex, called the Sec61/SecY complex. The twin-arginine translocation (Tat) pathway is another protein transport system that transports folded proteins in bacteria, archaea, and chloroplasts. Many Tat systems comprise three functionally different membrane proteins, TatA, TatB, and TatC, but TatA and TatE seem to have overlapping functions, with TatA having by far the more important role.

## Genes
* secA (AMQ28_11130): preprotein translocase subunit SecA [K03070; EC 7.4.2.8]
* secD (AMQ28_10855): preprotein translocase subunit SecD [K03072]
* secY (AMQ28_10285): preprotein translocase subunit SecY [K03076]
* AMQ28_02945: signal peptidase [K03100; EC 3.4.21.89]
* AMQ28_08240: lipoprotein signal peptidase [K03101; EC 3.4.23.36]
* AMQ28_04980: RNA-binding protein [K03106; EC 3.6.5.4]
* AMQ28_10860: preprotein translocase subunit YajC [K03210]
